glycine cleavage in an organism or community that the file does not name
Subsystem of AOryzifermentans (Anna-cell/mimeco), a genome-scale metabolic model of an organism or community that the file does not name. It holds 10 reactions and 12 genes.

1. pyruvate:NAD+ 2-oxidoreductase (CoA-acetylating) (rxn00154_c0), EC 1.2.4.1
   Pyruvate + NAD + CoA => CO2 + NADH + Acetyl-CoA  (cytosol)
   Genes: ((WP_035354178.1 or WP_063354007.1) and WP_089178949.1) or WP_006115285.1 or WP_089178363.1 or WP_089178679.1 or WP_089178747.1 or WP_089178948.1
   KEGG R00209; MetaNetX MNXR102425

2. glycine synthase (rxn00908_c0), EC 1.4.4.2
   NAD + Glycine + Tetrahydrofolate => CO2 + NH3 + NADH + 5-10-Methylenetetrahydrofolate  (cytosol)
   Genes: WP_193561120.1 or WP_089178363.1 or WP_089178747.1 or WP_089178948.1 or WP_089179674.1
   KEGG R01221; MetaNetX MNXR100330

3. Dihydrolipoamide:NAD+ oxidoreductase (rxn01241_c0), EC 1.8.1.4, 1.6.4.3
   NAD + Dihydrolipoamide <=> H+ + NADH + Lipoamide  (cytosol)
   Genes: WP_089178363.1 or WP_089178747.1 or WP_089178948.1
   KEGG R01698; MetaNetX MNXR100066

4. 2-oxoadipate dehydrogenase complex (rxn01418_c0), EC 1.2.4.2
   H+ + NAD + CoA + 2-Oxoadipate => CO2 + NADH + Glutaryl-CoA  (cytosol)
   Genes: WP_063354873.1 or WP_089178363.1 or WP_089178746.1 or WP_089178747.1 or WP_089178948.1
   KEGG R01933; MetaNetX MNXR94818

5. S-Aminomethyldihydrolipoylprotein:(6S)-tetrahydrofolate aminomethyltransferase (ammonia-forming) (rxn01652_c0), EC 2.1.2.10
   H2O + 5-10-Methenyltetrahydrofolate <=> H+ + 5-Formyltetrahydrofolate  (cytosol)
   Genes: WP_089179674.1
   KEGG R02300; MetaNetX MNXR99614

6. 2-Oxoglutarate dehydrogenase complex (rxn08094_c0), EC 1.2.4.2
   NAD + 2-Oxoglutarate + CoA => CO2 + NADH + Succinyl-CoA  (cytosol)
   Genes: WP_063354873.1 or WP_089178363.1 or WP_089178746.1 or WP_089178747.1 or WP_089178948.1
   KEGG R08549; MetaNetX MNXR95655

7. enzyme N6-(dihydrolipoyl)lysine:NAD+ oxidoreductase (rxn15694_c0), EC 1.8.1.4, 1.6.4.3
   NAD + Dihydrolipoamide-E <=> H+ + NADH + Enzyme N6-(lipoyl)lysine  (cytosol)
   Genes: WP_089178363.1 or WP_089178747.1 or WP_089178948.1

8. glycine:lipoylprotein oxidoreductase (decarboxylating and acceptor-aminomethylating) (rxn06377_c0), EC 1.4.4.2
   H+ + Glycine + Lipoylprotein <=> CO2 + S-Aminomethyldihydrolipoylprotein  (cytosol)
   Genes: WP_193561120.1
   KEGG R03425; MetaNetX MNXR100067

9. S-aminomethyldihydrolipoylprotein:(6S)-tetrahydrofolate aminomethyltransferase (ammonia-forming) (rxn06600_c0), EC 2.1.2.10
   Tetrahydrofolate + S-Aminomethyldihydrolipoylprotein => NH3 + 5-10-Methylenetetrahydrofolate + Dihydrolipolprotein  (cytosol)
   Genes: WP_089179674.1
   KEGG R04125; MetaNetX MNXR100068

10. dihydrolipoylprotein:NAD+ oxidoreductase (rxn06493_c0), EC 1.8.1.4, 1.6.4.3
   NAD + Dihydrolipolprotein <=> H+ + NADH + Lipoylprotein  (cytosol)
   Genes: WP_089178363.1 or WP_089178747.1 or WP_089178948.1
   KEGG R03815; MetaNetX MNXR100069

Genes: WP_035354178.1, WP_063354007.1, WP_089178949.1, WP_006115285.1, WP_089178363.1, WP_089178679.1, WP_089178747.1, WP_089178948.1, WP_193561120.1, WP_089179674.1, WP_063354873.1, WP_089178746.1